Vitamin B12 metabolism in Clostridium bolteae 90B7
Subsystem of AGORA2 Clostridium bolteae 90B7, a genome-scale metabolic model of Clostridium bolteae 90B7, version 2.01. It holds 31 reactions and 26 genes.

reaction | equation | compartment | EC | gene rule | PMID
Cobinamide adenyltransferase | ATP + Cobinamide + H+ <=> Adenosyl cobinamide + triphosphate(5-) | cytosol | 2.5.1.17 | HMPREF1096_RS25570 or HMPREF1096_RS15750 | -
adenosylcobinamide amidohydrolase | adenosyl-cobyric acid + 1-Aminopropan-2-ol <=> Adenosyl cobinamide + H2O | cytosol | 3.5.1.90 | WP_002567983.1 | -
Adenosyl cobinamide kinase | Adenosyl cobinamide + ATP => Adenosyl cobinamide phosphate + ADP + H+ | cytosol | 2.7.1.156 | HMPREF1096_RS15295 or (WP_002568263.1 or HMPREF1096_RS20235 or HMPREF1096_RS04500) | -
Adenosyl cobinamide phosphate guanyltransferase | Adenosyl cobinamide phosphate + GTP + H+ => Adenosine-GDP-cobinamide + Diphosphate | cytosol | 2.7.1.156 | HMPREF1096_RS15295 | -
Adenosylcobalamin 5-phosphate synthase | Adenosine-GDP-cobinamide + N1-(alpha-D-ribosyl)-5,6-dimethylbenzimidazole => Adenosylcobalamin + GMP + H+ | cytosol | 3.1.3.73 | HMPREF1096_RS15300 | -
Adenosyl cobinamide kinase (GTP) | Adenosyl cobinamide + GTP => Adenosyl cobinamide phosphate + GDP + H+ | cytosol | 2.7.1.156 | HMPREF1096_RS15295 or (HMPREF1096_RS20235 or WP_002568263.1 or HMPREF1096_RS04500) | -
NADH cobIIalamin oxidoreductase | 2 Cob(I)alamin + H+ + NAD+ <=> 2 Cob(II)alamin + NADH | cytosol | 1.16.1.4 | HMPREF1096_RS23070 | -
precorrin-4 C11-methyltransferase | S-Adenosyl-L-methionine + cobalt-precorrin 4 => S-Adenosyl-L-homocysteine + cobalt-precorrin 5 + H+ | cytosol | 2.1.1.133 | HMPREF1096_RS15270 | -
S adenosyl L methionine precorrin 1 C methyltransferase | S-Adenosyl-L-methionine + Precorrin 1 <=> S-Adenosyl-L-homocysteine + dihydrosirohydrochlorin | cytosol | - | HMPREF1096_RS00025 or HMPREF1096_RS00035 | -
S adenosyl L methionine uroporphyrinogen III C methyltransferase | S-Adenosyl-L-methionine + Uroporphyrinogen III <=> S-Adenosyl-L-homocysteine + H+ + Precorrin 1 | cytosol | - | HMPREF1096_RS00025 or HMPREF1096_RS00035 | -
precorrin-2 C20-methyltransferase | S-Adenosyl-L-methionine + dihydrosirohydrochlorin => S-Adenosyl-L-homocysteine + H+ + Precorrin 3 A | cytosol | 2.1.1.130 | HMPREF1096_RS26550 | -
sirohydrochlorin dehydrogenase (NAD) | dihydrosirohydrochlorin + NAD+ => H+ + NADH + sirohydrochlorin | cytosol | 1.3.1.76, 2.1.1.107 | - | -
sirohydrochlorin cobaltochelatase, irreversible | Co2+ + sirohydrochlorin => cobalt-precorrin 2 + H+ | cytosol | 4.99.1.3 | WP_002569526.1 or HMPREF1096_RS26585 | -
precorrin-2 C20-methyltransferase | S-Adenosyl-L-methionine + cobalt-precorrin 2 => S-Adenosyl-L-homocysteine + cobalt-precorrin 3 + H+ | cytosol | 2.1.1.130 | HMPREF1096_RS26550 | -
sirohydrochlorin ferrochelatase | Fe2+ + sirohydrochlorin => 3 H+ + Siroheme | cytosol | 2.1.1.107, 1.3.1.76, 4.99.1.4 | HMPREF1096_RS26585 or HMPREF1096_RS00035 | -
precorrin-6A reductase | cobalt-precorrin 6 + H+ + NADPH => cobalt-dihydro-precorrin 6 + NADP+ | cytosol | 1.3.1.54 | HMPREF1096_RS15275 | -
precorrin-6Y C5,15-methyltransferase (decarboxylating) | 2 S-Adenosyl-L-methionine + cobalt-dihydro-precorrin 6 => 2 S-Adenosyl-L-homocysteine + CO2 + cobalt-precorrin 8 + H+ | cytosol | 2.1.1.132 | HMPREF1096_RS15280 | -
precorrin-8X methylmutase | cobalt-precorrin 8 <=> Cobyrinate | cytosol | 5.4.1.2 | HMPREF1096_RS15325 or (WP_002566681.1 or WP_002566590.1) | -
Cob(II)yrinate a,c-diamide synthase (glutamine-hydrolysing) | 2 ATP + Cobyrinate + 2 L-glutamine + H2O => 2 ADP + Cob(II)yrinate a,c diamide + 2 L-glutamate + H+ + Diphosphate | cytosol | 6.3.1.- | WP_002567284.1 | -
Oxygen Independent coproporphyrinogen-III oxidase | 2 S-Adenosyl-L-methionine + Coproporphyrinogen III => 2 CO2 + 2 5-Deoxyadenosine + 2 L-methionine + Protoporphyrinogen IX | cytosol | 1.3.99.22 | - | -
cob(I)yrinic acid a,c-diamide adenosyltransferase | ATP + Cob(I)yrinate a,c diamide + H+ => Adenosyl cobyrinate diamide + triphosphate(5-) | cytosol | 2.5.1.17 | HMPREF1096_RS15750 or HMPREF1096_RS25570 | -
adenosylcobyric acid synthase (glutamine-hydrolysing) | Adenosyl cobyrinate diamide + 4 ATP + 4 L-glutamine + 4 H2O => adenosyl-cobyric acid + 4 ADP + 4 L-glutamate + 4 H+ + 4 phosphate | cytosol | 6.3.5.10 | HMPREF1096_RS15320 | -
adenosylcobinamide-phosphate synthase | adenosyl-cobyric acid + 1-Aminopropan-2-ol + ATP => Adenosyl cobinamide + ADP + H+ + phosphate | cytosol | 6.3.1.10 | HMPREF1096_RS15310 | -
adenosylcobinamide-phosphate synthase | adenosyl-cobyric acid + D-1-Aminopropan-2-ol O-phosphate + ATP => Adenosyl cobinamide phosphate + ADP + H+ + phosphate | cytosol | 6.3.1.10 | HMPREF1096_RS15310 | -
precorrin-4 C11-methyltransferase | S-Adenosyl-L-methionine + Precorrin 4 => S-Adenosyl-L-homocysteine + H+ + Precorrin 5 | cytosol | 2.1.1.133 | HMPREF1096_RS15270 | -
precorrin-6A reductase | H+ + NADPH + Precorrin 6A => NADP+ + Precorrin 6B | cytosol | 1.3.1.54 | HMPREF1096_RS15275 | -
precorrin-6Y C5,15-methyltransferase (decarboxylating) | 2 S-Adenosyl-L-methionine + Precorrin 6B => 2 S-Adenosyl-L-homocysteine + CO2 + 2 H+ + Precorrin 8 | cytosol | 2.1.1.132 | HMPREF1096_RS15280 or HMPREF1096_RS15280 | -
precorrin-8X methylmutase | H+ + Precorrin 8 => Hydrogenobyrinate | cytosol | 5.4.1.2 | HMPREF1096_RS15325 or (WP_002566590.1 or WP_002566681.1) | -
Hydrogenobyrinate  <=> Hydrogenobyrinate a,c diamide | 2 ATP + 2 L-glutamine + H2O + Hydrogenobyrinate => 2 ADP + 2 L-glutamate + H+ + Hydrogenobyrinate a,c diamide + Diphosphate | cytosol | 6.3.5.9, 6.3.5.11 | WP_002567284.1 | -
alpha-ribazole 5-phosphate phosphatase | N1-(5-Phospho-alpha-D-ribosyl)-5,6-dimethylbenzimidazole + H2O => phosphate + N1-(alpha-D-ribosyl)-5,6-dimethylbenzimidazole | cytosol | 3.1.3.- | HMPREF1096_RS00245 or HMPREF1096_RS04845 | -
threonine-phosphate decarboxylase | H+ + L-Threonine O-3-phosphate => D-1-Aminopropan-2-ol O-phosphate + CO2 | cytosol | 4.1.1.81 | HMPREF1096_RS15315 | -

Genes: HMPREF1096_RS15295, WP_002567983.1, HMPREF1096_RS15310, HMPREF1096_RS15320, WP_002568263.1, HMPREF1096_RS20235, HMPREF1096_RS04500, HMPREF1096_RS15300, HMPREF1096_RS25570, HMPREF1096_RS15750, HMPREF1096_RS23070, HMPREF1096_RS26550, HMPREF1096_RS15270, HMPREF1096_RS15280, HMPREF1096_RS15275, HMPREF1096_RS15325, WP_002566681.1, WP_002566590.1, WP_002567284.1, HMPREF1096_RS00025, HMPREF1096_RS00035, HMPREF1096_RS00245, HMPREF1096_RS04845, WP_002569526.1, HMPREF1096_RS26585, HMPREF1096_RS15315